Microbial metabolism in diverse environments - Pseudomonas aeruginosa PAO1-VE13 (part 1 of 3)
KEGG pathway paev01120
Organism: Pseudomonas aeruginosa PAO1-VE13 (Prokaryotes > Bacteria > other Gammaproteobacteria > Pseudomonas)
Genes are placed on KEGG's reference pathway by orthology. The organism may not use every step.
Class: Pathway map

## Benzoate degradation, benzoate => catechol / methylbenzoate => methylcatechol (module M00551, complete in this genome)
Step 1: Benzoate <=> (1R,6S)-1,6-Dihydroxycyclohexa-2,4-diene-1-carboxylate. Benzoate + NADH + H+ + Oxygen <=> (1R,6S)-1,6-Dihydroxycyclohexa-2,4-diene-1-carboxylate + NAD+ (R05621, EC 1.14.12.10). Catalysed by benzoate/toluate 1,2-dioxygenase subunit alpha: benA (N297_2589); benzoate/toluate 1,2-dioxygenase subunit beta: benB (N297_2588); benzoate/toluate 1,2-dioxygenase reductase component: N297_2587.
Step 2: (1R,6S)-1,6-Dihydroxycyclohexa-2,4-diene-1-carboxylate <=> Catechol. (1R,6S)-1,6-Dihydroxycyclohexa-2,4-diene-1-carboxylate + NAD+ <=> Catechol + NADH + CO2 + H+ (R00813, EC 1.3.1.25). Catalysed by dihydroxycyclohexadiene carboxylate dehydrogenase: N297_2586.
Step 3: New starting compound: Toluate <=> cis-1,2-Dihydroxy-4-methylcyclohexa-3,5-diene-1-carboxylate. Toluate + Oxygen + NADH + H+ <=> cis-1,2-Dihydroxy-4-methylcyclohexa-3,5-diene-1-carboxylate + NAD+ (R05290, EC 1.14.12.-). Catalysed by benzoate/toluate 1,2-dioxygenase subunit alpha: benA; benzoate/toluate 1,2-dioxygenase subunit beta: benB; benzoate/toluate 1,2-dioxygenase reductase component: N297_2587.
Step 4: cis-1,2-Dihydroxy-4-methylcyclohexa-3,5-diene-1-carboxylate <=> 4-Methylcatechol. cis-1,2-Dihydroxy-4-methylcyclohexa-3,5-diene-1-carboxylate + NAD+ <=> 4-Methylcatechol + CO2 + NADH + H+ (R05292, EC 1.3.1.67). Catalysed by dihydroxycyclohexadiene carboxylate dehydrogenase: N297_2586.
Step 5: New starting compound: o-Toluate <=> 1,2-Dihydroxy-6-methylcyclohexa-3,5-dienecarboxylate. o-Toluate + Oxygen + NADH + H+ <=> 1,2-Dihydroxy-6-methylcyclohexa-3,5-dienecarboxylate + NAD+ (R05428, EC 1.14.12.-). Catalysed by benzoate/toluate 1,2-dioxygenase subunit alpha: benA; benzoate/toluate 1,2-dioxygenase subunit beta: benB; benzoate/toluate 1,2-dioxygenase reductase component: N297_2587.
Step 6: 1,2-Dihydroxy-6-methylcyclohexa-3,5-dienecarboxylate <=> 2,3-Dihydroxytoluene. 1,2-Dihydroxy-6-methylcyclohexa-3,5-dienecarboxylate + NAD+ <=> 2,3-Dihydroxytoluene + NADH + CO2 + H+ (R05314, EC 1.3.1.68). Catalysed by dihydroxycyclohexadiene carboxylate dehydrogenase: N297_2586.
Step 7: New starting compound: m-Methylbenzoate <=> 1,6-Dihydroxy-5-methylcyclohexa-2,4-dienecarboxylate. m-Methylbenzoate + NADH + Oxygen + H+ <=> 1,6-Dihydroxy-5-methylcyclohexa-2,4-dienecarboxylate + NAD+ (R05665, EC 1.14.12.-). Catalysed by benzoate/toluate 1,2-dioxygenase subunit alpha: benA; benzoate/toluate 1,2-dioxygenase subunit beta: benB; benzoate/toluate 1,2-dioxygenase reductase component: N297_2587.
Step 8: 1,6-Dihydroxy-5-methylcyclohexa-2,4-dienecarboxylate <=> 2,3-Dihydroxytoluene. 1,6-Dihydroxy-5-methylcyclohexa-2,4-dienecarboxylate + NAD+ <=> 2,3-Dihydroxytoluene + CO2 + NADH + H+ (R05309, EC 1.3.1.-). Catalysed by dihydroxycyclohexadiene carboxylate dehydrogenase: N297_2586.

## Methylcitrate cycle (module M00982, complete in this genome)
Step 1: Oxaloacetate + Propanoyl-CoA <=> 2-Methylcitrate. 2-Methylcitrate + CoA <=> Propanoyl-CoA + Oxaloacetate + H2O (R00931, EC 2.3.3.5). Catalysed by 2-methylcitrate synthase: N297_822.
Step 2: 2-Methylcitrate <=> 2-Methyl-trans-aconitate. 2-Methylcitrate <=> 2-Methyl-trans-aconitate + H2O (R11263, EC 4.2.1.117). Catalysed by 2-methylcitrate dehydratase (2-methyl-trans-aconitate forming): acnD (N297_821).
Step 3: 2-Methyl-trans-aconitate <=> (Z)-But-2-ene-1,2,3-tricarboxylate (R11264, EC 5.3.3.-). Catalysed by 2-methylaconitate isomerase: prpF (N297_820).
* Alternative to steps 2-3: 2-Methylcitrate <=> (Z)-But-2-ene-1,2,3-tricarboxylate. 2-Methylcitrate <=> (Z)-But-2-ene-1,2,3-tricarboxylate + H2O (R04424, EC 4.2.1.79). Catalysed by 2-methylcitrate dehydratase: prpD (N297_818).
Step 4: (Z)-But-2-ene-1,2,3-tricarboxylate <=> (2S,3R)-3-Hydroxybutane-1,2,3-tricarboxylate. (2S,3R)-3-Hydroxybutane-1,2,3-tricarboxylate <=> (Z)-But-2-ene-1,2,3-tricarboxylate + H2O (R04425, EC 4.2.1.99). Catalysed by aconitate hydratase 2 / 2-methylisocitrate dehydratase: acnB (N297_1835); aconitate hydratase A / 2-methylisocitrate dehydratase: acnA (N297_1606).
Step 5: (2S,3R)-3-Hydroxybutane-1,2,3-tricarboxylate <=> Succinate. (2S,3R)-3-Hydroxybutane-1,2,3-tricarboxylate <=> Pyruvate + Succinate (R00409, EC 4.1.3.30). Catalysed by isocitrate/methylisocitrate lyase: N297_2714; methylisocitrate lyase: prpB (N297_823).
Step 6: Succinate <=> Fumarate. Quinone + Succinate <=> Hydroquinone + Fumarate (R02164, EC 1.3.5.1). Catalysed by succinate dehydrogenase flavoprotein subunit: sdhA (N297_1628); succinate dehydrogenase iron-sulfur subunit: N297_1629; succinate dehydrogenase cytochrome b subunit: sdhC (N297_1626); succinate dehydrogenase membrane anchor subunit: sdhD (N297_1627).
Step 7: Fumarate <=> (S)-Malate. (S)-Malate <=> Fumarate + H2O (R01082, EC 4.2.1.2). Catalysed by fumarate hydratase, class I: N297_4475; fumarate hydratase, class II: N297_4616, fumC (N297_881).
Step 8: (S)-Malate <=> Oxaloacetate. (S)-Malate + Quinone <=> Oxaloacetate + Hydroquinone (R00361, EC 1.1.5.4). Catalysed by malate dehydrogenase (quinone): mqo (N297_3575), mqo (N297_4795).

## Pentose phosphate pathway, non-oxidative phase, fructose-6P => ribose-5P (module M00007, complete in this genome)
Step 1: D-Fructose 6-phosphate + D-Glyceraldehyde 3-phosphate <=> D-Erythrose 4-phosphate + D-Xylulose 5-phosphate (R01067, EC 2.2.1.1). Catalysed by transketolase: tkt (N297_561).
Step 2: D-Erythrose 4-phosphate + D-Fructose 6-phosphate <=> Sedoheptulose 7-phosphate + D-Glyceraldehyde 3-phosphate. Sedoheptulose 7-phosphate + D-Glyceraldehyde 3-phosphate <=> D-Erythrose 4-phosphate + D-Fructose 6-phosphate (R08575, EC 2.2.1.2). Catalysed by transaldolase: tal (N297_2896).
Step 3: Sedoheptulose 7-phosphate + D-Glyceraldehyde 3-phosphate <=> D-Ribose 5-phosphate + D-Xylulose 5-phosphate (R01641, EC 2.2.1.1). Catalysed by transketolase: tkt.
Step 4: D-Xylulose 5-phosphate <=> D-Ribulose 5-phosphate. D-Ribulose 5-phosphate <=> D-Xylulose 5-phosphate (R01529, EC 5.1.3.1). Catalysed by ribulose-phosphate 3-epimerase: rpe (N297_622).
Step 5: D-Ribulose 5-phosphate <=> D-Ribose 5-phosphate. D-Ribose 5-phosphate <=> D-Ribulose 5-phosphate (R01056, EC 5.3.1.6). Catalysed by ribose 5-phosphate isomerase A: rpiA (N297_338).

## Denitrification, nitrate => nitrogen (module M00529, complete in this genome)
Step 1: Nitrate <=> Nitrite. Nitrite + Acceptor + H2O <=> Nitrate + Reduced acceptor (R00798, EC 1.7.99.-). Catalysed by nitrate reductase / nitrite oxidoreductase, alpha subunit: N297_4001; nitrate reductase / nitrite oxidoreductase, beta subunit: narH (N297_4000); assimilatory nitrate reductase catalytic subunit: N297_1827; nitrate reductase gamma subunit: narI (N297_3998); nitrate reductase (cytochrome): napA (N297_1212); nitrate reductase (cytochrome), electron transfer subunit: napB (N297_1211).
* Alternative to step 1: Nitrate => Nitrite. 2 Ferrocytochrome + Nitrate <=> 2 Ferricytochrome + Nitrite + H2O (R03071, EC 1.9.6.1). Catalysed by nitrate reductase (cytochrome): napA.
Step 2: Nitrite <=> Nitric oxide. Nitric oxide + H2O + Ferricytochrome c <=> Nitrite + Ferrocytochrome c + H+ (R00783, EC 1.7.2.1). Catalysed by nitrite reductase (NO-forming) / hydroxylamine reductase: nirS (N297_531). Alternatively: Nitric oxide + H2O + Oxidized azurin <=> Nitrite + Reduced azurin + H+ (R00785, EC 1.7.2.1). Catalysed by nitrite reductase (NO-forming) / hydroxylamine reductase: nirS.
Step 3: Nitric oxide <=> Nitrous oxide. 2 Nitric oxide + 2 Ferrocytochrome c + 2 H+ <=> Nitrous oxide + 2 Ferricytochrome c + H2O (R00294, EC 1.7.2.5). Catalysed by nitric oxide reductase subunit C: norC (N297_535); nitric oxide reductase subunit B: norB (N297_536).
Step 4: Nitrous oxide <=> Nitrogen. Nitrogen + 2 Ferricytochrome c + H2O <=> Nitrous oxide + 2 Ferrocytochrome c + 2 H+ (R02804, EC 1.7.2.4). Catalysed by nitrous-oxide reductase: nosZ (N297_3512).

## Homoprotocatechuate degradation, homoprotocatechuate => 2-oxohept-3-enedioate (module M00533, complete in this genome)
Step 1: 3,4-Dihydroxyphenylacetate <=> 2-Hydroxy-5-carboxymethylmuconate semialdehyde. 3,4-Dihydroxyphenylacetate + Oxygen <=> 2-Hydroxy-5-carboxymethylmuconate semialdehyde (R03303, EC 1.13.11.15). Catalysed by 3,4-dihydroxyphenylacetate 2,3-dioxygenase: hpaD (N297_4256).
Step 2: 2-Hydroxy-5-carboxymethylmuconate semialdehyde <=> 5-Carboxymethyl-2-hydroxymuconate. 2-Hydroxy-5-carboxymethylmuconate semialdehyde + NAD+ + H2O <=> 5-Carboxymethyl-2-hydroxymuconate + NADH + H+ (R04418, EC 1.2.1.60). Catalysed by 5-carboxymethyl-2-hydroxymuconic-semialdehyde dehydrogenase: hpaE (N297_4255).
Step 3: 5-Carboxymethyl-2-hydroxymuconate <=> 5-Carboxy-2-oxohept-3-enedioate (R04379, EC 5.3.3.10). Catalysed by 5-carboxymethyl-2-hydroxymuconate isomerase: N297_2028, hpcD (N297_4257).
Step 4: 5-Carboxy-2-oxohept-3-enedioate <=> 2-Hydroxyhepta-2,4-dienedioate. 5-Carboxy-2-oxohept-3-enedioate <=> 2-Hydroxyhepta-2,4-dienedioate + CO2 (R04380, EC 4.1.1.68). Catalysed by 5-oxopent-3-ene-1,2,5-tricarboxylate decarboxylase / 2-hydroxyhepta-2,4-diene-1,7-dioate isomerase: hpaG (N297_4253), hpaG (N297_4254).
Step 5: 2-Hydroxyhepta-2,4-dienedioate <=> 2-Oxohept-3-enedioate. 2-Oxohept-3-enedioate <=> 2-Hydroxyhepta-2,4-dienedioate (R04134, EC 5.3.3.-). Catalysed by 5-oxopent-3-ene-1,2,5-tricarboxylate decarboxylase / 2-hydroxyhepta-2,4-diene-1,7-dioate isomerase: hpaG.

## Entner-Doudoroff pathway, glucose-6P => glyceraldehyde-3P + pyruvate (module M00008, complete in this genome)
Step 1: beta-D-Glucose 6-phosphate <=> D-Glucono-1,5-lactone 6-phosphate. beta-D-Glucose 6-phosphate + NADP+ <=> D-Glucono-1,5-lactone 6-phosphate + NADPH + H+ (R02736, EC 1.1.1.363, 1.1.1.49). Catalysed by glucose-6-phosphate 1-dehydrogenase: zwf (N297_3294), zwf (N297_5626).
Step 2: D-Glucono-1,5-lactone 6-phosphate <=> 6-Phospho-D-gluconate. D-Glucono-1,5-lactone 6-phosphate + H2O <=> 6-Phospho-D-gluconate (R02035, EC 3.1.1.31). Catalysed by 6-phosphogluconolactonase: pgl (N297_3293); 6-phosphogluconolactonase: N297_4336.
Step 3: 6-Phospho-D-gluconate <=> 2-Dehydro-3-deoxy-6-phospho-D-gluconate. 6-Phospho-D-gluconate <=> 2-Dehydro-3-deoxy-6-phospho-D-gluconate + H2O (R02036, EC 4.2.1.12). Catalysed by phosphogluconate dehydratase: edd (N297_3305).
Step 4: 2-Dehydro-3-deoxy-6-phospho-D-gluconate <=> D-Glyceraldehyde 3-phosphate + Pyruvate (R05605, EC 4.1.2.14). Catalysed by 2-dehydro-3-deoxyphosphogluconate aldolase / (4S)-4-hydroxy-2-oxoglutarate aldolase: eda (N297_3240), eda (N297_3292).

## Assimilatory sulfate reduction, sulfate => H2S (module M00176, complete in this genome)
Step 1: Sulfate <=> Adenylyl sulfate. ATP + Sulfate <=> Diphosphate + Adenylyl sulfate (R00529, EC 2.7.7.4). Catalysed by bifunctional enzyme CysN/CysC: cysN_C (N297_4587); sulfate adenylyltransferase subunit 2: cysD (N297_4588).
Step 2: Adenylyl sulfate <=> 3'-Phosphoadenylyl sulfate. ATP + Adenylyl sulfate <=> ADP + 3'-Phosphoadenylyl sulfate (R00509, EC 2.7.1.25). Catalysed by adenylylsulfate kinase: cysC (N297_1434); bifunctional enzyme CysN/CysC: cysN_C.
Step 3: 3'-Phosphoadenylyl sulfate <=> Sulfite. Thioredoxin + 3'-Phosphoadenylyl sulfate <=> Thioredoxin disulfide + Sulfite + Adenosine 3',5'-bisphosphate (R02021, EC 1.8.4.8). Catalysed by phosphoadenosine phosphosulfate reductase: cysH (N297_1804).
Step 4: Sulfite <=> Hydrogen sulfide. Hydrogen sulfide + 3 NADP+ + 3 H2O <=> Sulfite + 3 NADPH + 3 H+ (R00858, EC 1.8.1.2). Catalysed by sulfite reductase (NADPH) flavoprotein alpha-component: N297_4659; sulfite reductase (NADPH) hemoprotein beta-component: N297_1893, N297_4262.

## Catechol ortho-cleavage, catechol => 3-oxoadipate (module M00568, complete in this genome)
Step 1: Catechol <=> cis,cis-Muconate. Catechol + Oxygen <=> cis,cis-Muconate (R00817, EC 1.13.11.1). Catalysed by catechol 1,2-dioxygenase: catA (N297_2578).
Step 2: cis,cis-Muconate <=> (S)-5-Oxo-2,5-dihydrofuran-2-acetate (R06989, EC 5.5.1.1). Catalysed by muconate cycloisomerase: catB (N297_2580).
Step 3: (S)-5-Oxo-2,5-dihydrofuran-2-acetate <=> 2-Oxo-2,3-dihydrofuran-5-acetate (R06990, EC 5.3.3.4). Catalysed by muconolactone D-isomerase: catC (N297_2579).
Step 4: 2-Oxo-2,3-dihydrofuran-5-acetate <=> 3-Oxoadipate. 2-Oxo-2,3-dihydrofuran-5-acetate + H2O <=> 3-Oxoadipate (R02991, EC 3.1.1.24). Catalysed by 3-oxoadipate enol-lactonase: pcaD (N297_237), N297_3338, pcaD (N297_492).

## Assimilatory nitrate reduction, nitrate => ammonia (module M00531, complete in this genome)
Step 1: Nitrate <=> Nitrite. Reaction R00798 (N297_4001, narH, N297_1827, narI, napA, napB), as in step 1 of module M00529.
Step 2: Nitrite <=> Ammonia. Ammonia + 3 NAD+ + 2 H2O <=> Nitrite + 3 NADH + 3 H+ (R00787, EC 1.7.1.4). Catalysed by nitrite reductase [NAD(P)H] small subunit: nirD (N297_1828); nitrite reductase [NAD(P)H] large subunit: nirB (N297_1829). Alternatively: Ammonia + 3 NADP+ + 2 H2O <=> Nitrite + 3 NADPH + 3 H+ (R00789, EC 1.7.1.4). Catalysed by nitrite reductase [NAD(P)H] small subunit: nirD; nitrite reductase [NAD(P)H] large subunit: nirB.

## Anthranilate degradation, anthranilate => catechol (module M00637, complete in this genome)
Step 1: Anthranilate <=> Catechol. Anthranilate + Oxygen + NADH + H+ <=> Catechol + Ammonia + CO2 + NAD+ (R00823, EC 1.14.12.1). Catalysed by anthranilate 1,2-dioxygenase (deaminating, decarboxylating) large subunit: antA (N297_2583); anthranilate 1,2-dioxygenase (deaminating, decarboxylating) small subunit: antB (N297_2584); anthranilate 1,2-dioxygenase reductase component: N297_2585. Alternatively: Anthranilate + Oxygen + NADPH + H+ <=> Catechol + Ammonia + CO2 + NADP+ (R00825, EC 1.14.12.1). Catalysed by anthranilate 1,2-dioxygenase (deaminating, decarboxylating) large subunit: antA; anthranilate 1,2-dioxygenase (deaminating, decarboxylating) small subunit: antB; anthranilate 1,2-dioxygenase reductase component: N297_2585.

## Phosphate acetyltransferase-acetate kinase pathway, acetyl-CoA => acetate (module M00579, complete in this genome)
Step 1: Acetyl-CoA <=> Acetyl phosphate. Acetyl-CoA + Orthophosphate <=> CoA + Acetyl phosphate (R00230, EC 2.3.1.8). Catalysed by phosphate acetyltransferase: pta (N297_862).
Step 2: Acetyl phosphate <=> Acetate. ATP + Acetate <=> ADP + Acetyl phosphate (R00315, EC 2.7.2.1). Catalysed by acetate kinase: ackA (N297_863).

## Reductive pentose phosphate cycle (Calvin cycle) (module M00165, partly present)
Step 1: CO2 + D-Ribulose 1,5-bisphosphate <=> 3-Phospho-D-glycerate. Reaction R00024. No gene is listed for this step.
Step 2: 3-Phospho-D-glycerate <=> 3-Phospho-D-glyceroyl phosphate. ATP + 3-Phospho-D-glycerate <=> ADP + 3-Phospho-D-glyceroyl phosphate (R01512, EC 2.7.2.3). Catalysed by phosphoglycerate kinase: pgk (N297_565).
Step 3: 3-Phospho-D-glyceroyl phosphate <=> D-Glyceraldehyde 3-phosphate. D-Glyceraldehyde 3-phosphate + Orthophosphate + NAD+ <=> 3-Phospho-D-glyceroyl phosphate + NADH + H+ (R01061, EC 1.2.1.12). Catalysed by glyceraldehyde 3-phosphate dehydrogenase (phosphorylating): gap (N297_3107), gap (N297_3306).
Step 4: D-Glyceraldehyde 3-phosphate <=> Glycerone phosphate (R01015, EC 5.3.1.1). Catalysed by triosephosphate isomerase (TIM): tpiA (N297_4913).
Step 5: D-Glyceraldehyde 3-phosphate + Glycerone phosphate <=> D-Fructose 1,6-bisphosphate. D-Fructose 1,6-bisphosphate <=> Glycerone phosphate + D-Glyceraldehyde 3-phosphate (R01068, EC 4.1.2.13). Catalysed by fructose-bisphosphate aldolase, class II: fba (N297_568).
Step 6: D-Fructose 1,6-bisphosphate <=> D-Fructose 6-phosphate. D-Fructose 1,6-bisphosphate + H2O <=> D-Fructose 6-phosphate + Orthophosphate (R00762, EC 3.1.3.11). Catalysed by fructose-1,6-bisphosphatase I: N297_5283.
Step 7: D-Fructose 6-phosphate + D-Glyceraldehyde 3-phosphate <=> D-Erythrose 4-phosphate + D-Xylulose 5-phosphate. Reaction R01067 (tkt), as in step 1 of module M00007.
Step 8: D-Erythrose 4-phosphate + Glycerone phosphate <=> Sedoheptulose 1,7-bisphosphate. Sedoheptulose 1,7-bisphosphate <=> Glycerone phosphate + D-Erythrose 4-phosphate (R01829, EC 4.1.2.13). Catalysed by fructose-bisphosphate aldolase, class II: fba.
Step 9: From the product of step 7: D-Erythrose 4-phosphate + D-Fructose 6-phosphate <=> Sedoheptulose 7-phosphate + D-Glyceraldehyde 3-phosphate. Reaction R08575 (tal), as in step 2 of module M00007.
Step 10: From the product of step 8: Sedoheptulose 1,7-bisphosphate <=> Sedoheptulose 7-phosphate. Reaction R01845. No gene is listed for this step.
Step 11: Sedoheptulose 7-phosphate + D-Glyceraldehyde 3-phosphate <=> D-Ribose 5-phosphate + D-Xylulose 5-phosphate. Reaction R01641 (tkt), as in step 3 of module M00007.
Step 12: D-Ribose 5-phosphate <=> D-Ribulose 5-phosphate. Reaction R01056 (rpiA), as in step 5 of module M00007.
Step 13: From the product of step 11: D-Xylulose 5-phosphate <=> D-Ribulose 5-phosphate. Reaction R01529 (rpe), as in step 4 of module M00007.
Step 14: D-Ribulose 5-phosphate <=> D-Ribulose 1,5-bisphosphate. Reaction R01523. No gene is listed for this step.

## Pentose phosphate pathway (Pentose phosphate cycle) (module M00004, partly present)
Step 1: beta-D-Glucose 6-phosphate <=> D-Glucono-1,5-lactone 6-phosphate. Reaction R02736 (zwf), as in step 1 of module M00008. Alternatively: beta-D-Glucose 6-phosphate + NAD+ <=> D-Glucono-1,5-lactone 6-phosphate + NADH + H+ (R10907, EC 1.1.1.363). Catalysed by glucose-6-phosphate 1-dehydrogenase: zwf.
Step 2: D-Glucono-1,5-lactone 6-phosphate <=> 6-Phospho-D-gluconate. Reaction R02035 (pgl, N297_4336), as in step 2 of module M00008.
Step 3: 6-Phospho-D-gluconate <=> D-Ribulose 5-phosphate. Reaction R01528 or R10221. No gene is listed for this step.
Step 4: D-Ribulose 5-phosphate <=> D-Xylulose 5-phosphate. Reaction R01529 (rpe), as in step 4 of module M00007.
Step 5: From the product of step 3: D-Ribulose 5-phosphate <=> D-Ribose 5-phosphate. Reaction R01056 (rpiA), as in step 5 of module M00007.
Step 6: D-Ribose 5-phosphate + D-Xylulose 5-phosphate <=> Sedoheptulose 7-phosphate + D-Glyceraldehyde 3-phosphate. Reaction R01641 (tkt), as in step 3 of module M00007.
Step 7: Sedoheptulose 7-phosphate + D-Glyceraldehyde 3-phosphate <=> D-Erythrose 4-phosphate + D-Fructose 6-phosphate. Reaction R08575 (tal), as in step 2 of module M00007.
Step 8: D-Erythrose 4-phosphate + D-Xylulose 5-phosphate <=> D-Fructose 6-phosphate + D-Glyceraldehyde 3-phosphate. Reaction R01067 (tkt), as in step 1 of module M00007.
Step 9: D-Fructose 6-phosphate <=> alpha-D-Glucose 6-phosphate. alpha-D-Glucose 6-phosphate <=> D-Fructose 6-phosphate (R13199, EC 5.3.1.9). Catalysed by glucose-6-phosphate isomerase: N297_4896.
Step 10: alpha-D-Glucose 6-phosphate <=> beta-D-Glucose 6-phosphate (R02739, EC 5.1.3.15, 5.3.1.9). Catalysed by glucose-6-phosphate 1-epimerase: N297_5608; glucose-6-phosphate isomerase: N297_4896.

## Reductive citrate cycle (Arnon-Buchanan cycle) (module M00173, partly present)
Step 1: Acetyl-CoA <=> Pyruvate. Reaction R01196 or R10866. No gene is listed for this step.
Step 2: Pyruvate <=> Phosphoenolpyruvate. ATP + Pyruvate + H2O <=> AMP + Phosphoenolpyruvate + Orthophosphate (R00199, EC 2.7.9.2). Catalysed by pyruvate, water dikinase: ppsA (N297_1818).
Step 3: Phosphoenolpyruvate <=> Oxaloacetate. Orthophosphate + Oxaloacetate <=> H2O + Phosphoenolpyruvate + CO2 (R00345, EC 4.1.1.31). Catalysed by phosphoenolpyruvate carboxylase: N297_3811.
* Alternative to steps 2-3: Pyruvate <=> Oxaloacetate. ATP + Pyruvate + HCO3- <=> ADP + Orthophosphate + Oxaloacetate (R00344, EC 6.4.1.1). Catalysed by pyruvate carboxylase subunit A: accC (N297_5622); pyruvate carboxylase subunit B: oadA (N297_5621).
Step 4: Oxaloacetate <=> (S)-Malate. Reaction R00342. No gene is listed for this step.
Step 5: (S)-Malate <=> Fumarate. Reaction R01082 (N297_4475, N297_4616, fumC), as in step 7 of module M00982.
Step 6: Fumarate <=> Succinate. Reaction R02164 (sdhA, N297_1629, sdhC, sdhD), as in step 6 of module M00982.
Step 7: Succinate <=> Succinyl-CoA. ATP + Succinate + CoA <=> ADP + Orthophosphate + Succinyl-CoA (R00405, EC 6.2.1.5). Catalysed by succinyl-CoA synthetase alpha subunit: sucD (N297_1634); succinyl-CoA synthetase beta subunit: sucC (N297_1633).
Step 8: Succinyl-CoA <=> 2-Oxoglutarate. Reaction R01197. No gene is listed for this step.
Step 9: 2-Oxoglutarate <=> Isocitrate. Isocitrate + NADP+ <=> 2-Oxoglutarate + CO2 + NADPH + H+ (R00267, EC 1.1.1.42). Catalysed by isocitrate dehydrogenase: icd (N297_2703), N297_2704.
Step 10: Isocitrate <=> cis-Aconitate. Isocitrate <=> cis-Aconitate + H2O (R01900, EC 4.2.1.3). Catalysed by aconitate hydratase 2 / 2-methylisocitrate dehydratase: acnB; aconitate hydratase A / 2-methylisocitrate dehydratase: acnA.
Step 11: cis-Aconitate <=> Citrate. Citrate <=> cis-Aconitate + H2O (R01325, EC 4.2.1.3). Catalysed by aconitate hydratase 2 / 2-methylisocitrate dehydratase: acnB; aconitate hydratase A / 2-methylisocitrate dehydratase: acnA.
Step 12: Citrate <=> (3S)-Citryl-CoA. Reaction R01322. No gene is listed for this step.
Step 13: (3S)-Citryl-CoA <=> Oxaloacetate + Acetyl-CoA. Reaction R00354. No gene is listed for this step.

## Lysine degradation, bacteria, L-lysine => glutarate => succinate/acetyl-CoA (module M00957, partly present)
Step 1: L-Lysine <=> 5-Aminopentanamide. Reaction R00449. No gene is listed for this step.
Step 2: 5-Aminopentanamide <=> 5-Aminopentanoate. Reaction R02273. No gene is listed for this step.
Step 3: 5-Aminopentanoate <=> 5-Oxopentanoate. 5-Aminopentanoate + 2-Oxoglutarate <=> 5-Oxopentanoate + L-Glutamate (R02274, EC 2.6.1.48). Catalysed by 5-aminovalerate/4-aminobutyrate aminotransferase: gabT (N297_272).
Step 4: 5-Oxopentanoate <=> Glutarate. 5-Oxopentanoate + NAD+ + H2O <=> Glutarate + NADH + H+ (R02401, EC 1.2.1.20). Catalysed by succinate-semialdehyde dehydrogenase / glutarate-semialdehyde dehydrogenase: gabD (N297_271).
Step 5: Glutarate + 2-Oxoglutarate <=> (S)-2-Hydroxyglutarate + Succinate. Reaction R12216. No gene is listed for this step.
Step 6: (S)-2-Hydroxyglutarate <=> 2-Oxoglutarate. Reaction R12217. No gene is listed for this step.
Step 7: From the product of step 4: Glutarate <=> Glutaryl-CoA. Glutarate + Succinyl-CoA <=> Glutaryl-CoA + Succinate (R13035, EC 2.8.3.-). Catalysed by glutaryl-CoA transferase: N297_456.
Step 8: Glutaryl-CoA <=> Crotonoyl-CoA. Glutaryl-CoA + Electron-transferring flavoprotein <=> Crotonoyl-CoA + Reduced electron-transferring flavoprotein + CO2 (R02488, EC 1.3.8.6). Catalysed by glutaryl-CoA dehydrogenase: N297_457.
Step 9: Crotonoyl-CoA <=> (S)-3-Hydroxybutanoyl-CoA. (S)-3-Hydroxybutanoyl-CoA <=> Crotonoyl-CoA + H2O (R03026, EC 4.2.1.17). Catalysed by enoyl-CoA hydratase: N297_1674, N297_3715; 3-hydroxyacyl-CoA dehydrogenase / enoyl-CoA hydratase / 3-hydroxybutyryl-CoA epimerase: N297_1785; 3-hydroxyacyl-CoA dehydrogenase / enoyl-CoA hydratase / 3-hydroxybutyryl-CoA epimerase / enoyl-CoA isomerase: fadB (N297_3120).
Step 10: (S)-3-Hydroxybutanoyl-CoA <=> Acetoacetyl-CoA. (S)-3-Hydroxybutanoyl-CoA + NAD+ <=> Acetoacetyl-CoA + NADH + H+ (R01975, EC 1.1.1.35). Catalysed by 3-hydroxyacyl-CoA dehydrogenase / enoyl-CoA hydratase / 3-hydroxybutyryl-CoA epimerase: N297_1785; 3-hydroxyacyl-CoA dehydrogenase / enoyl-CoA hydratase / 3-hydroxybutyryl-CoA epimerase / enoyl-CoA isomerase: fadB.
Step 11: Acetoacetyl-CoA <=> Acetyl-CoA. 2 Acetyl-CoA <=> CoA + Acetoacetyl-CoA (R00238, EC 2.3.1.16, 2.3.1.9). Catalysed by acetyl-CoA C-acetyltransferase: N297_1784, N297_2064, N297_2626, N297_4054, N297_4951; acetyl-CoA acyltransferase: N297_3044, fadA (N297_3119), N297_3577.

## Formaldehyde assimilation, serine pathway (module M00346, partly present)
Step 1: Glycine <=> L-Serine. 5,10-Methylenetetrahydrofolate + Glycine + H2O <=> Tetrahydrofolate + L-Serine (R00945, EC 2.1.2.1). Catalysed by glycine hydroxymethyltransferase: N297_2517, glyA2 (N297_4754), N297_5601.
Step 2: L-Serine <=> Hydroxypyruvate. Reaction R00588. No gene is listed for this step.
Step 3: Hydroxypyruvate <=> D-Glycerate. D-Glycerate + NAD+ <=> Hydroxypyruvate + NADH + H+ (R01388, EC 1.1.1.29, 1.1.1.81). Catalysed by glycerate dehydrogenase: N297_4779; glyoxylate/hydroxypyruvate/2-ketogluconate reductase: N297_4025.
Step 4: D-Glycerate <=> 2-Phospho-D-glycerate. D-Glycerate + ATP <=> 2-Phospho-D-glycerate + ADP (R08572, EC 2.7.1.165). Catalysed by glycerate 2-kinase: N297_1089; glycerate 2-kinase: N297_1541.
Step 5: 2-Phospho-D-glycerate <=> Phosphoenolpyruvate. 2-Phospho-D-glycerate <=> Phosphoenolpyruvate + H2O (R00658, EC 4.2.1.11). Catalysed by enolase 1/2/3: eno (N297_3759).
Step 6: Phosphoenolpyruvate <=> Oxaloacetate. Reaction R00345 (N297_3811), as in step 3 of module M00173.
Step 7: Oxaloacetate <=> (S)-Malate. Reaction R00342. No gene is listed for this step.
Step 8: (S)-Malate <=> L-Malyl-CoA. Reaction R01256. No gene is listed for this step.
Step 9: L-Malyl-CoA <=> Glyoxylate. Reaction R00473. No gene is listed for this step.
Step 10: Glyoxylate <=> Glycine. Reaction R00588. No gene is listed for this step.

## Ectoine biosynthesis, aspartate => ectoine (module M00033, partly present)
Step 1: L-Aspartate <=> 4-Phospho-L-aspartate. ATP + L-Aspartate <=> ADP + 4-Phospho-L-aspartate (R00480, EC 2.7.2.4). Catalysed by aspartate kinase: N297_932.
Step 2: 4-Phospho-L-aspartate <=> L-Aspartate 4-semialdehyde. L-Aspartate 4-semialdehyde + Orthophosphate + NADP+ <=> 4-Phospho-L-aspartate + NADPH + H+ (R02291, EC 1.2.1.11). Catalysed by aspartate-semialdehyde dehydrogenase: asd (N297_3226).
Step 3: L-Aspartate 4-semialdehyde <=> L-2,4-Diaminobutanoate. L-Glutamate + L-Aspartate 4-semialdehyde <=> 2-Oxoglutarate + L-2,4-Diaminobutanoate (R06977, EC 2.6.1.76). Catalysed by diaminobutyrate-2-oxoglutarate transaminase: N297_2485.
Step 4: L-2,4-Diaminobutanoate <=> N(gamma)-Acetyldiaminobutyrate. Reaction R06978. No gene is listed for this step.
Step 5: N(gamma)-Acetyldiaminobutyrate <=> Ectoine. Reaction R06979. No gene is listed for this step.

## Dimethylsulfoniopropionate (DMSP) degradation, demethylation pathway, DMSP => methanethiol (module M00990, partly present)
Step 1: S,S-Dimethyl-beta-propiothetin <=> 3-(Methylthio)propanoate. Reaction R10333. No gene is listed for this step.
Step 2: 3-(Methylthio)propanoate <=> 3-(Methylthio)propanoyl-CoA. ATP + 3-(Methylthio)propanoate + CoA <=> AMP + Diphosphate + 3-(Methylthio)propanoyl-CoA (R10820, EC 6.2.1.44). Catalysed by 3-(methylthio)propionyl---CoA ligase: N297_4330.
